One subsystem of Model Exported from COBRA Toolbox (emilpaulitz/PCM), a genome-scale metabolic model of an organism or community that the file does not name: 3 reactions and 1 gene.

1. phytyl-diphosphate:2-carboxy-1,4-naphthoquinone phytyltransferase, EC 2.5.1.130
   [PR010401] Phytyl_diphosphate + 2-Carboxy-1,4-naphthoquinone -> CO2, carbon dioxide + Diphosphate, Pyrophosphate + 2-Phytyl-1,4-naphthoquinone  (chloroplast)
   Note: Evidence and GPR from Uniprot or BRENDA

2. NADPH:demethylphylloquinone oxidoreductase, EC 1.6.5.12
   Nicotinamide adenine dinucleotide phosphate - reduced + H+, proton + 2-Phytyl-1,4-naphthoquinone <-> Nicotinamide adenine dinucleotide phosphate + Demethylphylloquinol  (chloroplast)

3. S-adenosyl-L-methionine:2-phytyl-1,4-naphthoquinol C-methyltransferase, EC 2.1.1.329
   S-Adenosylmethionine + Demethylphylloquinol <-> Adenosylhomocysteine + H+, proton + Phylloquinol  (chloroplast)
   Genes: LOC112282043

Subsystem: MetaCyc:phylloquinol biosynthesis